Cardiolipin Biosynthesis CL(a-13:0/14:0/i-22:0/24:0) (SMP0230880)

Organism: Homo sapiens
Category: Metabolite Pathway / Metabolic

Summary:
Cardiolipin (CL) is an important component of the inner mitochondrial membrane where it constitutes about 20% of the total lipid composition. It is essential for the optimal function of numerous enzymes that are involved in mitochondrial energy metabolism (Wikipedia). Cardiolipin biosynthesis occurs mainly in the mitochondria, but there also exists an alternative synthesis route for CDP-diacylglycerol that takes place in the endoplasmic reticulum. This second route may supplement this pathway. All membrane-localized enzymes are coloured dark green in the image. First, dihydroxyacetone phosphate (or glycerone phosphate) from glycolysis is used by the cytosolic enzyme glycerol-3-phosphate dehydrogenase [NAD(+)] to synthesize sn-glycerol 3-phosphate. Second, the mitochondrial outer membrane enzyme glycerol-3-phosphate acyltransferase esterifies an acyl-group to the sn-1 position of sn-glycerol 3-phosphate to form 1-acyl-sn-glycerol 3-phosphate (lysophosphatidic acid or LPA). Third, the enzyme 1-acyl-sn-glycerol-3-phosphate acyltransferase converts LPA into phosphatidic acid (PA or 1,2-diacyl-sn-glycerol 3-phosphate) by esterifying an acyl-group to the sn-2 position of the glycerol backbone. PA is then transferred to the inner mitochondrial membrane to continue cardiolipin synthesis. Fourth, magnesium-dependent phosphatidate cytidylyltransferase catalyzes the conversion of PA into CDP-diacylglycerol. Fifth, CDP-diacylglycerol--glycerol-3-phosphate 3-phosphatidyltransferase synthesizes phosphatidylglycerophosphate (PGP). Sixth, phosphatidylglycerophosphatase and protein-tyrosine phosphatase dephosphorylates PGP to form phosphatidylglycerol (PG). Last, cardiolipin synthase catalyzes the synthesis of cardiolipin by transferring a phosphatidyl group from a second CDP-diacylglycerol to PG. It requires a divalent metal cation cofactor.

Reactions among these elements:
1. Dihydroxyacetone phosphate + NADH => Glycerol 3-phosphate + NAD; catalyst: Glycerol-3-phosphate dehydrogenase [NAD(+)], cytoplasmic (GPD1)
2. Anteisotridecanoyl-CoA + Glycerol 3-phosphate => Coenzyme A + LysoPA(a-13:0/0:0); catalyst: Glycerol-3-phosphate acyltransferase (GPAM)

Proteins:
Glycerol-3-phosphate dehydrogenase [NAD(+)], cytoplasmic (GPD1, P21695); 1-Acyl-sn-glycerol-3-phosphate acyltransferase epsilon (AGPAT5, Q9NUQ2); Phosphatidate cytidylyltransferase 2 (CDS2, O95674); CDP-diacylglycerol--glycerol-3-phosphate 3-phosphatidyltransferase, mitochondrial (PGS1, Q32NB8); Phosphatidylglycerophosphatase and protein-tyrosine phosphatase 1 (PTPMT1, Q8WUK0); Cardiolipin synthase (CRLS1, Q9UJA2); Glycerol-3-phosphate acyltransferase

Genes in the diagram:
GPAM

Metabolites:
Anteisotridecanoyl-CoA; Coenzyme A; Cytidine monophosphate; Cytidine triphosphate; Dihydroxyacetone phosphate; Glycerol 3-phosphate; Hydrogen Ion; LysoPA(a-13:0/0:0); NAD; NADH; PG(16:0/16:0); Phosphate; Pyrophosphate; Tetradecanoyl-CoA ; Water

References:
PMID 16678169, PMID 21173190, PMID 22409430, PMID 18238778, PMID 24549054, PMID 7772607, PMID 14702039, PMID 17974005